888828.3 (emmamglass/ProbioticsAndWomensHealth): Alanine, aspartate and glutamate metabolism
Organism: Haemophilus parainfluenzae ATCC 33392
15 reactions and 15 genes.
The model file names no subsystems; reactions are grouped by the subsystem or pathway that their identifiers have in BiGG, VMH, KEGG or MetaCyc, so a group may be only a fragment of its pathway.
Identifiers like hgn:E6W36_08880 are KEGG genes, often of other species, which seem to stand in for this genome's matching genes.

reaction | equation | compartment | EC | gene rule | PMID
2-Oxosuccinamate amidohydrolase | 2-Oxosuccinamate + H2O <-> NH3 + Oxaloacetate | cytosol | 3.5.1.-, 3.5.1.3 | hgn:E6W36_08880 | -
2-oxoglutarate-glutamate aminotransferase | 2-Oxoglutarate + L-Aspartate <-> L-Glutamate + Oxaloacetate | cytosol | 2.6.1.1 | hpr:PARA_16700 | -
ALT | 2-Oxoglutarate + L-Alanine <-> Pyruvate + L-Glutamate | cytosol | 2.6.1.2 | hpr:PARA_00920 or lhk:LHK_02491 | -
Glucosamine--Fructose-6-Phosphate Aminotransferase (Isomerizing) | L-Glutamine + D-fructose-6-phosphate <-> L-Glutamate + D-Glucosamine phosphate | cytosol | 2.6.1.16 | lgs:LEGAS_1188 or hpr:PARA_08700 | -
Glutamate-Ammonia Ligase | ATP + NH3 + L-Glutamate -> ADP + Phosphate + L-Glutamine + H+ | cytosol | 6.3.1.2 | hay:C3V42_05575 | -
GLUN | H2O + L-Glutamine -> NH3 + L-Glutamate | cytosol | 3.5.1.2, 3.5.1.38, 6.3.5.4 | haxi:HAALTHF_04080n | -
Glutamate Dehydrogenase 2 | H2O + NADP + L-Glutamate <-> NADPH + NH3 + 2-Oxoglutarate + H+ | cytosol | 1.4.1.3, 1.4.1.4 | hpr:PARA_02080 | -
2-Oxoglutaramate amidohydrolase | 2-Oxoglutaramate + H2O <-> NH3 + 2-Oxoglutarate | cytosol | 3.5.1.-, 3.5.1.111, 3.5.1.3 | hgn:E6W36_08880 | -
(S)-1-Pyrroline-5-Carboxylate:Nad+ Oxidoreductase | 1-Pyrroline-5-carboxylate + 2 H2O + NAD <-> NADH + L-Glutamate + H+ | cytosol | 1.5.1.12 | - | -
ARGSS | ATP + L-Aspartate + Citrulline -> PPi + AMP + L-Argininosuccinate + 2 H+ | cytosol | 6.3.4.5 | hpr:PARA_19160 | -
2-(Nomega-L-arginino)succinate arginine-lyase (fumarate-forming) | L-Argininosuccinate <-> L-Arginine + Fumarate | cytosol | 4.3.2.1 | hpr:PARA_02020 | -
L-Aspartate ammonia-lyase | L-Aspartate <-> NH3 + Fumarate | cytosol | 3.5.1.38, 4.3.1.1 | hpr:PARA_10250 | -
L-Aspartate:ammonia ligase (AMP-forming) | ATP + NH3 + L-Aspartate -> L-Asparagine + PPi + AMP + 2 H+ | cytosol | 6.3.1.1, 6.3.5.4 | hpit:NCTC13334_00166 | -
ASNN | H2O + L-Asparagine -> NH3 + L-Aspartate | cytosol | 3.5.1.1, 3.5.1.38 | hpr:PARA_06270 | -
Aspartate Racemase | L-Aspartate <-> D-Aspartate | cytosol | 5.1.1.13 | pmp:Pmu_18950 | -

Genes: hpr:PARA_19160, hpr:PARA_00920, lhk:LHK_02491, lgs:LEGAS_1188, hpr:PARA_08700, haxi:HAALTHF_04080n, hay:C3V42_05575, hpit:NCTC13334_00166, pmp:Pmu_18950, hpr:PARA_16700, hgn:E6W36_08880, hpr:PARA_06270, hpr:PARA_02020, hpr:PARA_02080, hpr:PARA_10250